Organism: Homo sapiens
Category: Metabolite Pathway / Metabolic

Description:
A triglyceride (TG, triacylglycerol, TAG, or triacylglyceride) is an ester derived from glycerol and three fatty acids. Triglycerides are the main constituents of body fat in humans and other animals, as well as vegetable fat. They are also present in the blood to enable the bidirectional transference of adipose fat and blood glucose from the liver, and are a major component of human skin oils. (Wikipedia) De novo biosynthesis of triglycerides is also known as the phosphatidic acid pathway, and it is mainly associated with the liver and adipose tissue. All membrane-localized enzymes are coloured dark green in the image. First, dihydroxyacetone phosphate (or glycerone phosphate) from glycolysis is used by the cytosolic enzyme glycerol-3-phosphate dehydrogenase [NAD(+)] to synthesize sn-glycerol 3-phosphate. Second, the mitochondrial outer membrane enzyme glycerol-3-phosphate acyltransferase esterifies an acyl-group to the sn-1 position of sn-glycerol 3-phosphate to form 1-acyl-sn-glycerol 3-phosphate (lysophosphatidic acid or LPA). The next three steps are localized to the endoplasmic reticulum membrane. The enzyme 1-acyl-sn-glycerol-3-phosphate acyltransferase converts LPA into phosphatidic acid (1,2-diacyl-sn-glycerol 3-phosphate) by esterifying an acyl-group to the sn-2 position of the glycerol backbone. Next, magnesium-dependent phosphatidate phosphatase catalyzes the conversion of phosphatidic acid into diacylglycerol. Last, the enzyme diacylglycerol O-acyltransferase synthesizes triacylglycerol from diacylglycerol and a fatty acyl-CoA.

Steps:
1. NADH + Dihydroxyacetone phosphate + Hydrogen Ion => NAD + Glycerol 3-phosphate; enzyme: Glycerol-3-phosphate dehydrogenase [NAD(+)], cytoplasmic (GPD1)
2. Oleoyl-CoA + Glycerol 3-phosphate => Coenzyme A + LPA(18:1(9Z)/0:0); enzyme: Glycerol-3-phosphate acyltransferase 1, mitochondrial (GPAM)
3. Tetracosanoyl-CoA + LPA(18:1(9Z)/0:0) => Coenzyme A + PA(18:1(9Z)/24:0); enzyme: 1-acyl-sn-glycerol-3-phosphate acyltransferase alpha (AGPAT1)
4. PA(18:1(9Z)/24:0) + Water => DG(18:1(9Z)/24:0/0:0) + Phosphate; enzyme: Phosphatidate phosphatase LPIN1 (LPIN1)
5. DG(18:1(9Z)/24:0/0:0) + Linoleoyl-CoA => Coenzyme A + TG(18:1(9Z)/24:0/18:2(9Z,12Z)); enzyme: Diacylglycerol O-acyltransferase 1 (DGAT1)

Linked pathways:
Glycolysis via Dihydroxyacetone phosphate

Proteins:
Glycerol-3-phosphate acyltransferase 1, mitochondrial (GPAM, Q9HCL2); Glycerol-3-phosphate dehydrogenase [NAD(+)], cytoplasmic (GPD1, P21695); 1-acyl-sn-glycerol-3-phosphate acyltransferase alpha (AGPAT1, Q99943); Diacylglycerol O-acyltransferase 1 (DGAT1, O75907); Phosphatidate phosphatase LPIN1 (LPIN1, Q14693)

Metabolites:
Coenzyme A; DG(18:1(9Z)/24:0/0:0); Dihydroxyacetone phosphate; Glycerol 3-phosphate; Hydrogen Ion; LPA(18:1(9Z)/0:0); Linoleoyl-CoA; NAD; NADH; Oleoyl-CoA; PA(18:1(9Z)/24:0); Phosphate; TG(18:1(9Z)/24:0/18:2(9Z,12Z)); Tetracosanoyl-CoA; Water

References:
PMID 18238778, PMID 21873652, PMID 16214399, PMID 8944226, PMID 24549054, PMID 7772607, PMID 14702039, PMID 17974005

Pathway: De Novo Triacylglycerol Biosynthesis TG(18:1(9Z)/24:0/18:2(9Z,12Z)) (SMP0022234, PW023109)